Sulfur cycle - Priestia filamentosa
KEGG pathway beo01320
Organism: Priestia filamentosa (Prokaryotes > Bacteria > Bacilli > Priestia)
The steps and any description are KEGG's general ones. This genome's genes are matched to them by orthology.
Class: Pathway map

Assimilatory sulfate reduction, sulfate => H2S (module M00176, complete in this genome)
1) Sulfate => Adenylyl sulfate. ATP + Sulfate <=> Diphosphate + Adenylyl sulfate (R00529, EC 2.7.7.4). Catalysed by sulfate adenylyltransferase: BEH_22035.
2) Adenylyl sulfate => 3'-Phosphoadenylyl sulfate. ATP + Adenylyl sulfate <=> ADP + 3'-Phosphoadenylyl sulfate (R00509, EC 2.7.1.25). Catalysed by adenylylsulfate kinase: BEH_22030.
3) 3'-Phosphoadenylyl sulfate => Sulfite. Thioredoxin + 3'-Phosphoadenylyl sulfate <=> Thioredoxin disulfide + Sulfite + Adenosine 3',5'-bisphosphate (R02021, EC 1.8.4.8). Catalysed by phosphoadenosine phosphosulfate reductase: BEH_22045.
4) Sulfite => Hydrogen sulfide. Hydrogen sulfide + 3 NADP+ + 3 H2O <=> Sulfite + 3 NADPH + 3 H+ (R00858, EC 1.8.1.2). Catalysed by sulfite reductase (NADPH) flavoprotein alpha-component: BEH_10150, BEH_13180; sulfite reductase (NADPH) hemoprotein beta-component: BEH_10155.

Further reactions
* Hydrogen sulfide => L-Cysteine. O-Acetyl-L-serine + Hydrogen sulfide <=> L-Cysteine + Acetate (R00897, EC 2.5.1.47). Catalysed by cysteine synthase: BEH_00480, BEH_21480.

Other genes on the map
* BEH_13255: Crp/Fnr family transcriptional regulator [K16937; EC 1.8.5.2]

Modules complete in this genome
* Cysteine biosynthesis, serine => cysteine (M00021)
* Assimilatory sulfate reduction, sulfate => H2S (M00176)
